Membrane Lipid Metabolism in Escherichia coli str. K-12 substr. MG1655
Subsystem of EX_rib__D_e8.33-EX_cytd_e15.0Context_Model (extrevaro/e-merlin), a genome-scale metabolic model of Escherichia coli str. K-12 substr. MG1655. It holds 39 reactions and 14 genes.
The model file names no subsystems; reactions are grouped by the subsystem or pathway that their identifiers have in BiGG, VMH, KEGG or MetaCyc, so a group may be only a fragment of its pathway.

- 3-Oxooctadecanoyl-CoA + CoA <-> Acetyl-CoA + Palmitoyl-CoA (n-C16:0CoA) in the cytosol. Acetyl-CoA acyltransferase (hexadecanoyl-CoA), (r), encoded by fadI [b2342] or fadA [b3845].
- 2 Acetyl-CoA <-> Acetoacetyl-CoA + CoA in the cytosol. Acetyl-CoA C-acetyltransferase (EC 2.3.1.9), encoded by atoB [b2224] or fadI [b2342] or fadA [b3845].
- Acetoacetyl-CoA + H+ + NADH <-> (S)-3-Hydroxybutanoyl-CoA + NAD+ in the cytosol. 3-hydroxyacyl-CoA dehydrogenase (acetoacetyl-CoA) (EC 1.1.1.35), encoded by fadJ [b2341] or fadB [b3846].
- (S)-3-Hydroxybutanoyl-CoA <-> Crotonoyl-CoA + H2O in the cytosol. 3-hydroxyacyl-CoA dehydratase (3-hydroxybutanoyl-CoA) (EC 4.2.1.150, 4.2.1.17, 4.2.1.55), encoded by fadJ [b2341] or fadB [b3846].
- Butanoyl-CoA + FAD <-> Crotonoyl-CoA + FADH2 in the cytosol. Acyl-CoA dehydrogenase (butanoyl-CoA) (EC 1.3.3.6, 1.3.8.1, 1.3.8.7), encoded by fadE [b0221].
- Acetyl-CoA + Butanoyl-CoA <-> 3-Oxohexanoyl-CoA + CoA in the cytosol. Acetyl-CoA C-acyltransferase (butanoyl-CoA) (r) (EC 2.3.1.16, 2.3.1.9), encoded by fadI [b2342] or fadA [b3845].
- 3-Oxohexanoyl-CoA + H+ + NADH <-> (S)-3-Hydroxyhexanoyl-CoA + NAD+ in the cytosol. 3-hydroxyacyl-CoA dehydrogenase (3-oxohexanoyl-CoA) (EC 1.1.1.211, 1.1.1.35), encoded by fadJ [b2341] or fadB [b3846].
- (S)-3-Hydroxyhexanoyl-CoA <-> H2O + Trans-Hex-2-enoyl-CoA in the cytosol. 3-hydroxyacyl-CoA dehydratase (3-hydroxyhexanoyl-CoA) (EC 4.2.1.17, 4.2.1.74), encoded by fadJ [b2341] or fadB [b3846].
- FAD + Hexanoyl-CoA (n-C6:0CoA) <-> FADH2 + Trans-Hex-2-enoyl-CoA in the cytosol. Acyl-CoA dehydrogenase (hexanoyl-CoA) (EC 1.3.99.3), encoded by fadE [b0221].
- Acetyl-CoA + Hexanoyl-CoA (n-C6:0CoA) <-> 3-Oxooctanoyl-CoA + CoA in the cytosol. Acetyl-CoA C-acyltransferase (hexanoyl-CoA) (r) (EC 2.3.1.9), encoded by fadI [b2342] or fadA [b3845].
- 3-Oxooctanoyl-CoA + H+ + NADH <-> (S)-3-Hydroxyoctanoyl-CoA + NAD+ in the cytosol. 3-hydroxyacyl-CoA dehydrogenase (3-oxooctanoyl-CoA) (EC 1.1.1.211, 1.1.1.35), encoded by fadJ [b2341] or fadB [b3846].
- (S)-3-Hydroxyoctanoyl-CoA <-> H2O + Trans-Oct-2-enoyl-CoA in the cytosol. 3-hydroxyacyl-CoA dehydratase (3-hydroxyoctanoyl-CoA) (EC 4.2.1.17, 4.2.1.74), encoded by fadJ [b2341] or fadB [b3846].
- FAD + Octanoyl-CoA (n-C8:0CoA) <-> FADH2 + Trans-Oct-2-enoyl-CoA in the cytosol. Acyl-CoA dehydrogenase (octanoyl-CoA) (EC 1.3.3.6, 1.3.8.7, 1.3.8.8), encoded by fadE [b0221].
- Acetyl-CoA + Octanoyl-CoA (n-C8:0CoA) <-> 3-Oxodecanoyl-CoA + CoA in the cytosol. Acetyl-CoA C-acyltransferase (octanoyl-CoA) (r) (EC 2.3.1.16, 2.3.1.9), encoded by fadI [b2342] or fadA [b3845].
- 3-Oxodecanoyl-CoA + H+ + NADH <-> (S)-3-Hydroxydecanoyl-CoA + NAD+ in the cytosol. 3-hydroxyacyl-CoA dehydrogenase (3-oxodecanoyl-CoA) (EC 1.1.1.211, 1.1.1.35), encoded by fadJ [b2341] or fadB [b3846].
- (S)-3-Hydroxydecanoyl-CoA <-> Trans-Dec-2-enoyl-CoA + H2O in the cytosol. 3-hydroxyacyl-CoA dehydratase (3-hydroxydecanoyl-CoA) (EC 4.2.1.17, 4.2.1.74), encoded by fadJ [b2341] or fadB [b3846].
- Decanoyl-CoA (n-C10:0CoA) + FAD <-> Trans-Dec-2-enoyl-CoA + FADH2 in the cytosol. Acyl-CoA dehydrogenase (decanoyl-CoA) (EC 1.3.99.3), encoded by fadE [b0221].
- Acetyl-CoA + Decanoyl-CoA (n-C10:0CoA) <-> 3-Oxododecanoyl-CoA + CoA in the cytosol. Acetyl-CoA C-acyltransferase (decanoyl-CoA) (r) (EC 2.3.1.9), encoded by fadI [b2342] or fadA [b3845].
- 3-Oxododecanoyl-CoA + H+ + NADH <-> (S)-3-Hydroxydodecanoyl-CoA + NAD+ in the cytosol. 3-hydroxyacyl-CoA dehydrogenase (3-oxododecanoyl-CoA) (EC 1.1.1.211, 1.1.1.35), encoded by fadJ [b2341] or fadB [b3846].
- (S)-3-Hydroxydodecanoyl-CoA <-> Trans-Dodec-2-enoyl-CoA + H2O in the cytosol. 3-hydroxyacyl-CoA dehydratase (3-hydroxydodecanoyl-CoA) (EC 4.2.1.17, 4.2.1.74), encoded by fadJ [b2341] or fadB [b3846].
- Dodecanoyl-CoA (n-C12:0CoA) + FAD <-> Trans-Dodec-2-enoyl-CoA + FADH2 in the cytosol. Acyl-CoA dehydrogenase (dodecanoyl-CoA) (EC 1.3.3.6, 1.3.8.7, 1.3.8.8), encoded by fadE [b0221].
- Acetyl-CoA + Dodecanoyl-CoA (n-C12:0CoA) <-> 3-Oxotetradecanoyl-CoA + CoA in the cytosol. Acetyl-CoA C-acyltransferase (dodecanoyl-CoA) (r) (EC 2.3.1.16, 2.3.1.9), encoded by fadI [b2342] or fadA [b3845].
- 3-Oxotetradecanoyl-CoA + H+ + NADH <-> (S)-3-Hydroxytetradecanoyl-CoA + NAD+ in the cytosol. 3-hydroxyacyl-CoA dehydrogenase (3-oxotetradecanoyl-CoA) (EC 1.1.1.211, 1.1.1.35), encoded by fadJ [b2341] or fadB [b3846].
- (S)-3-Hydroxytetradecanoyl-CoA <-> H2O + Trans-Tetradec-2-enoyl-CoA in the cytosol. 3-hydroxyacyl-CoA dehydratase (3-hydroxytetradecanoyl-CoA) (EC 4.2.1.17, 4.2.1.74), encoded by fadJ [b2341] or fadB [b3846].
- FAD + Tetradecanoyl-CoA (n-C14:0CoA) <-> FADH2 + Trans-Tetradec-2-enoyl-CoA in the cytosol. Acyl-CoA dehydrogenase (tetradecanoyl-CoA) (EC 1.3.3.6, 1.3.8.7, 1.3.8.8), encoded by fadE [b0221].
- Tetradecenoyl-CoA (n-C14:1CoA) <-> Trans-Tetradec-2-enoyl-CoA in the cytosol. 3-cis-2-trans-enoyl-CoA isomerase (EC 5.3.3.8), encoded by fadB [b3846].
- Acetyl-CoA + Tetradecanoyl-CoA (n-C14:0CoA) <-> 3-Oxohexadecanoyl-CoA + CoA in the cytosol. Acetyl-CoA C-acyltransferase (tetradecanoyl-CoA) (r) (EC 2.3.1.155, 2.3.1.16, 2.3.1.9), encoded by fadI [b2342] or fadA [b3845].
- 3-Oxohexadecanoyl-CoA + H+ + NADH <-> (S)-3-Hydroxyhexadecanoyl-CoA + NAD+ in the cytosol. 3-hydroxyacyl-CoA dehydrogenase (3-oxohexadecanoyl-CoA) (EC 1.1.1.211, 1.1.1.35), encoded by fadJ [b2341] or fadB [b3846].
- (S)-3-Hydroxyhexadecanoyl-CoA <-> H2O + Trans-Hexadec-2-enoyl-CoA in the cytosol. 3-hydroxyacyl-CoA dehydratase (3-hydroxyhexadecanoyl-CoA) (EC 4.2.1.17, 4.2.1.74), encoded by fadJ [b2341] or fadB [b3846].
- FAD + Palmitoyl-CoA (n-C16:0CoA) <-> FADH2 + Trans-Hexadec-2-enoyl-CoA in the cytosol. Acyl-CoA dehydrogenase (hexadecanoyl-CoA) (EC 1.3.3.6, 1.3.8.7, 1.3.8.8), encoded by fadE [b0221].
- Hexadecenoyl-CoA (n-C16:1CoA) <-> Trans-Hexadec-2-enoyl-CoA in the cytosol. 3-cis-2-trans-enoyl-CoA isomerase (EC 5.3.3.8), encoded by fadB [b3846].
- Acetyl-CoA + ATP C10H12N5O13P3 + Bicarbonate -> ADP C10H12N5O10P2 + H+ + Malonyl CoA C24H33N7O19P3S + Phosphate in the cytosol. Acetyl-CoA carboxylase (EC 6.4.1.2), encoded by accA [b0185] and accD [b2316] and accB [b3255] and accC [b3256].
- Acyl carrier protein + Malonyl CoA C24H33N7O19P3S <-> CoA + Malonyl-[acyl-carrier protein] in the cytosol. Malonyl-CoA-ACP transacylase (EC 2.3.1.-, 2.3.1.0, 2.3.1.39), encoded by fabD [b1092] and acpP [b1094].
- Acetyl-ACP + H+ + Malonyl-[acyl-carrier protein] -> Acyl carrier protein + Acetoacetyl-ACP + CO2 in the cytosol. Beta-ketoacyl-ACP synthase (EC 2.3.1.-, 2.3.1.179, 2.3.1.180), encoded by fabF [b1095] or fabB [b2323].
- H+ + Malonyl-[acyl-carrier protein] -> Acetyl-ACP + CO2 in the cytosol. Malonyl-ACP decarboxylase (EC 2.3.1, 4.1.1.87), encoded by fabB [b2323].
- FAD + Stearoyl-CoA (n-C18:0CoA) <-> FADH2 + Trans-Octadec-2-enoyl-CoA in the cytosol. Acyl-CoA dehydrogenase (octadecanoyl-CoA), encoded by fadE [b0221].
- Octadecenoyl-CoA (n-C18:1CoA) <-> Trans-Octadec-2-enoyl-CoA in the cytosol. 3-cis-2-trans-enoyl-CoA isomerase (EC 5.3.3.8), encoded by fadB [b3846].
- (S)-3-Hydroxyoctadecanoyl-CoA <-> H2O + Trans-Octadec-2-enoyl-CoA in the cytosol. 3-hydroxyacyl-CoA dehydratase (3-hydroxyoctadecanoyl-CoA) (EC 4.2.1.134, 4.2.1.17), encoded by fadJ [b2341] or fadB [b3846].
- 3-Oxooctadecanoyl-CoA + H+ + NADH <-> (S)-3-Hydroxyoctadecanoyl-CoA + NAD+ in the cytosol. 3-hydroxyacyl-CoA dehydrogenase (3-oxooctadecanoyl-CoA), peroxisomal (EC 1.1.1.35), encoded by fadJ [b2341] or fadB [b3846].